AGORA2 Helicobacter pylori CPY1124, a genome-scale metabolic model of Helicobacter pylori CPY1124: subsystems with one or two reactions
Reactions are grouped by the subsystem they have in other AGORA2 strains.

- 2-Dehydro-3-deoxy-L-pentonate -> 2,5-Dioxopentanoate + H2O in the cytoplasm. 2-Dehydro-3-deoxy-L-arabinonate hydro-lyase (EC 4.2.1.43), encoded by AYS42_RS00665 or WP_000659883.1.
- L-gulono-1,4-lactone + H2O <-> L-gulonate + H+ in the cytoplasm. L-Gulono-1,4-lactone lactonohydrolase, encoded by WP_000173949.1.
Subsystem: Ascorbate and aldarate metabolism

- 2-Hydroxymuconate <-> 4-Oxalocrotonate in the cytoplasm. 4-oxalocrotonate tautomerase (EC 5.3.2.6), encoded by AYS42_RS05905.
Subsystem: Benzoate degradation

- 2-Oxoglutarate + H+ + NADH <-> 2-hydroxyglutarate + NAD+ in the cytoplasm. 2-hydroxyglutarate dehydrogenase (EC 1.1.99.2), encoded by AYS42_RS01570 or WP_000285154.1.
Subsystem: Butanoate metabolism

- ATP + Dimethylallyl diphosphate + H+ <-> Isopentenyladenosine-5-triphosphate + Diphosphate in the cytoplasm. 2-Isopentenyl-diphosphate:ATP delta2-isopentenyltransferase, encoded by WP_000601397.1 or AYS42_RS01225.
- ADP + Dimethylallyl diphosphate + H+ <-> Isopnetenyladenosine-5-diphosphate + Diphosphate in the cytoplasm. 2-Isopentenyl-diphosphate:ADP delta2-isopentenyltransferase, encoded by AYS42_RS01225 or WP_000601397.1.
Subsystem: Zeatin biosynthesis

- 3-hydroxypropanoyl-CoA(4-) <-> H2O + acryloyl-CoA(4-) in the cytoplasm. 3-Hydroxypropionyl-CoA hydro-lyase, encoded by WP_001867323.1 or AYS42_RS02500.
Subsystem: Carbon fixation pathways in prokaryotes

- 4-hydroxybenzoate + H+ <-> CO2 + Phenol in the cytoplasm. 4 hydroxybenzoate carboxy lyase phenol forming, encoded by WP_000561097.1.
- Benzamide + H2O -> benzoate + Ammonium in the cytoplasm. Acylamide aminohydrolase (EC 3.5.1.4), encoded by AYS42_RS02455.
Subsystem: Aminobenzoate degradation

- Apigenin 7-O-beta-D-glucoside + UDP-apiose <-> Apigenin 7-O-[beta-D-apiosyl-(1->2)-beta-D-glucoside] + H+ + UDP in the cytoplasm. UDP-apiose:apigenin 7-O-beta-D-glucoside 2-O-beta-D-apiofuranosyltransferase, encoded by AYS42_RS02380.
Subsystem: Plant polysaccharide degradation

- Acetyl-CoA + cortisol <-> CoA + Hydrocortisone acetate in the cytoplasm. Acetyl-CoA:cortisol O-acetyltransferase, encoded by WP_000886311.1.
Subsystem: Steroid metabolism

- Adenine + 5-Phospho-alpha-D-ribose 1-diphosphate -> AMP + Diphosphate in the cytoplasm. Adenine Phosphoribosyltransferase (EC 2.4.2.7, 2.4.2.8), encoded by WP_001006147.1 or AYS42_RS03315.
- Guanine + 5-Phospho-alpha-D-ribose 1-diphosphate -> GMP + Diphosphate in the cytoplasm. Guanine Phosphoribosyltransferase (EC 2.4.2.22, 2.4.2.7, 2.4.2.8), encoded by AYS42_RS04115.
Subsystem: Nucleotide salvage pathway

- Biuret + H2O <-> Allophanate + Ammonium in the cytoplasm. biuret amidohydrolase, encoded by WP_001185791.1 or AYS42_RS04410.
- Biuret + H2O + H+ <-> CO2 + Ammonium + Urea in the cytoplasm. Biuret amidohydrolase, encoded by AYS42_RS04410 or WP_001185791.1.
Subsystem: Atrazine degradation

- Benzamide [extracellular] <-> Benzamide [periplasm]. Benzamide diffusion extracellular to periplasm, no gene assigned.
Subsystem: Transport, extracellular

- (3S)-Citryl-CoA <-> Acetyl-CoA + H+ + Oxaloacetate in the cytoplasm. (3S)-citryl-CoA oxaloacetate-lyase (acetyl-CoA-forming), encoded by WP_000208786.1 or AYS42_RS02450.
Subsystem: C5-branched dibasic acid metabolism

- 2 Ferrocytochrome C + Hydrogen peroxide + 2 H+ -> 2 Ferricytochrome c + 2 H2O in the cytoplasm. Cytochrome c peroxidase (EC 1.11.1.5), encoded by WP_000881212.1.
- H2O + Diphosphate -> H+ + 2 phosphate in the cytoplasm. Inorganic Diphosphatase (EC 3.6.1.1), encoded by AYS42_RS03580 or ppa [WP_001047362.1].
Subsystem: Oxidative phosphorylation

- (R)-5-Diphosphomevalonate + ATP -> ADP + CO2 + Isopentenyl diphosphate + phosphate in the cytoplasm. Diphosphomevalonate Decarboxylase, Cytosol, encoded by WP_001867427.1.
- Farnesyl diphosphate <-> alpha-Farnesene + Diphosphate in the cytoplasm. (2E,6E)-farnesyl-diphosphate diphosphate-lyase(alpha-farnesene-forming), encoded by WP_001094056.1 or AYS42_RS03785.
Subsystem: Squalene and cholesterol synthesis

- L-Glutamyl-tRNA(Glu) + H+ + NADPH -> L-Glutamate 1-semialdehyde + NADP+ + tRNA (Glu) in the cytoplasm. glutamyl-tRNA reductase (EC 1.2.1.70), encoded by WP_000418281.1 or AYS42_RS02170.
- ATP + L-glutamate + tRNA (Glu) -> AMP + L-Glutamyl-tRNA(Glu) + Diphosphate in the cytoplasm. Glutamyl-tRNA synthetase (EC 6.1.1.17), encoded by AYS42_RS04910.
Subsystem: tRNA Charging

- glycolate + O2 -> glyoxylate + Hydrogen peroxide in the cytoplasm. Glycolate oxidase (EC 1.1.3.15), encoded by AYS42_RS02990.
- O2 + (S)-2-Hydroxy acid <-> 2-Oxocarboxylate + Hydrogen peroxide in the cytoplasm. (S)-2-Hydroxy-acid:oxygen 2-oxidoreductase, encoded by AYS42_RS02990.
Subsystem: Glyoxylate and dicarboxylate metabolism

- H2O + NAD+ + trans-Citral <-> Geranic acid + 2 H+ + NADH in the cytoplasm. geranial:NAD+ oxidoreductase, encoded by AYS42_RS01460 or WP_000860916.1.
Subsystem: Geraniol degradation

- H2O + sphingomyelin betaine -> choline phosphate(1-) + N-acylsphingosine + H+ in the cytoplasm. Sphingomyelin Phosphodiesterase (EC 3.1.4.12), encoded by WP_000733649.1 or AYS42_RS01530.
Subsystem: Sphingolipid metabolism

- H2O + selenomethionine <-> 2-Oxobutanoate + Methaneselenol + Ammonium in the cytoplasm. Cystathionine Gamma-Lyase (EC 4.4.1.1), encoded by 992013.3.315.peg.
- Selenohomocysteine + L-serine -> H2O + Selenocystathionine in the cytoplasm. Selanocystathionine Beta-Synthase (EC 4.2.1.22), encoded by AYS42_RS01515.
Subsystem: Selenoamino acid metabolism

- H2O + Indole-3-acetamide -> indole-3-acetate + Ammonium in the cytoplasm. iad[c] amidohydrolase (EC 3.5.1.4), encoded by AYS42_RS02455.
- 4-Imidazolone-5-propanoate + H2O -> N-Formimidoyl-L-glutamate + H+ in the cytoplasm. Imidazolonepropionase (EC 3.5.2.7), encoded by AYS42_RS07495 or WP_000604387.1.
Subsystem: Histidine metabolism

- L-cysteate(1-) + H+ -> CO2 + Taurine in the cytoplasm. 3-Sulfoalanine Carboxy-Lyase (EC 4.1.1.15, 4.1.1.29), encoded by AYS42_RS02855 or WP_001158556.1.
- L-arginine + Taurine <-> Ornithine + Taurocyamine in the cytoplasm. L-arginine:taurine amidinotransferase, encoded by AYS42_RS07285 or WP_001155139.1.
Subsystem: Taurine and hypotaurine metabolism

- Protein serine <-> [Protein]-D-serine in the cytoplasm. [Protein]-L-serine epimerase, encoded by WP_000690303.1 or AYS42_RS03200.
- ATP + Protein histidine -> ADP + H+ + Protein N-pros-phosphohistidine in the cytoplasm. ATP:protein-L-histidine N(pi)-phosphotransferase, encoded by WP_000404845.1 or AYS42_RS05815.
Subsystem: Histone phosphorylation

- cis-2-Methyl-5-isopropylhexa-2,5-dienal + H2O + NAD+ <-> cis-2-Methyl-5-isopropylhexa-2,5-dienoic acid + 2 H+ + NADH in the cytoplasm. cis-2-Methyl-5-isopropylhexa-2,5-dienal dehydrogenase, encoded by AYS42_RS01460 or WP_000860916.1.
- H2O + NAD+ + trans-2-Methyl-5-isopropylhexa-2,5-dienal <-> 2 H+ + NADH + trans-2-Methyl-5-isopropylhexa-2,5-dienoic acid in the cytoplasm. trans-2-Methyl-5-isopropylhexa-2,5-dienal dehydrogenase, encoded by WP_000860916.1 or AYS42_RS01460.
Subsystem: Limonene and pinene degradation

- 2-Methylnaphthalene + Fumarate -> Naphthyl-2-methyl-succinic acid in the cytoplasm. Spore photoproduct lyase (EC 4.1.99.-), encoded by WP_000601471.1.
Subsystem: Naphthalene degradation

- (Z)-Phenylacetaldehyde oxime <-> Benzyl cyanide + H2O in the cytoplasm. (Z)-phenylacetaldehyde-oxime hydro-lyase, encoded by AYS42_RS05990 or WP_000917925.1.
Subsystem: Cyanoamino acid metabolism

- 2 Sucrose <-> 1F-beta-D-Fructosylsucrose + D-glucose in the cytoplasm. Sucrose:sucrose 1F-beta-D-fructosyltransferase, encoded by WP_000559482.1.
Subsystem: Starch and sucrose metabolism

- S-Adenosyl-L-methionine + Phospholipid olefinic fatty acid <-> S-Adenosyl-L-homocysteine + H+ + Phospholipid methylene fatty acid in the cytoplasm. S-Adenosyl-L-methionine:unsaturated-phospholipid methyltransferase, encoded by AYS42_RS07225.
Subsystem: Isoquinoline alkaloid biosynthesis

- H2O + Peptide-L-methionine + Oxidized thioredoxin <-> Peptide-L-methionine (R)-S-oxide + Reduced thioredoxin in the cytoplasm. Peptide-methionine thioredoxin-disulfide S-oxidoreductase, encoded by WP_000866547.1 or AYS42_RS02095.
Subsystem: Others

- N-[(R)-pantothenoyl]-L-cysteinate + ATP <-> N-((R)-4-Phosphopantothenoyl)-L-cysteine + ADP + H+ in the cytoplasm. ATP:Pantothenate 4-Phosphotransferase (EC 2.7.1.33), encoded by WP_000015909.1.
Subsystem: CoA catabolism

- NAD+ + 5beta-cholestane-3alpha,7alpha,26-triol <-> H+ + NADH + 3alpha,7alpha-dihydroxy-5beta-cholestan-26-al in the cytoplasm. Alcohol Dehydrogenase Bile Acid Biosynthesis, encoded by AYS42_RS02480.
Subsystem: Bile acid synthesis